Cofactor and Prosthetic Group Biosynthesis in an organism or community that the file does not name
Subsystem of NP_bin_17_pep (JianfengLiu1/Biohydrogen_GEMs_iMeta), a genome-scale metabolic model of an organism or community that the file does not name. It holds 46 reactions and 27 genes.
The model file names no subsystems; reactions are grouped by the subsystem or pathway that their identifiers have in BiGG, VMH, KEGG or MetaCyc, so a group may be only a fragment of its pathway.

1. 4-amino-4-deoxychorismate synthase (ADCS), EC 2.6.1.85
   Chorismate + L-Glutamine -> 4-amino-4-deoxychorismate + L-Glutamate  (cytosol)
   Genes: NP_bin_17_GM000312
   Rhea 11672, 11673; KEGG R01716; MetaNetX MNXR95440

2. 4-aminobenzoate synthase (ADCL), EC 4.1.3.38
   4-amino-4-deoxychorismate -> 4-Aminobenzoate + H+ + Pyruvate  (cytosol)
   Rhea 16201, 16202; KEGG R05553; MetaNetX MNXR95436

3. 1-deoxy-D-xylulose 5-phosphate synthase (DXPS), EC 2.2.1.7
   Glyceraldehyde 3-phosphate + H+ + Pyruvate -> CO2 + 1-deoxy-D-xylulose 5-phosphate  (cytosol)
   Genes: NP_bin_17_GM001328
   Rhea 12605, 12606; KEGG R05636; MetaNetX MNXR97831

4. 1-deoxy-D-xylulose reductoisomerase (DXPRIi), EC 1.1.1.267
   1-deoxy-D-xylulose 5-phosphate + H+ + Nicotinamide adenine dinucleotide phosphate - reduced -> 2-C-methyl-D-erythritol 4-phosphate + Nicotinamide adenine dinucleotide phosphate  (cytosol)
   Genes: NP_bin_17_GM000415
   Rhea 13717, 13718; KEGG R05688; MetaNetX MNXR97830

5. 2-C-methyl-D-erythritol 4-phosphate cytidylyltransferase (MEPCT), EC 2.7.7.60
   2-C-methyl-D-erythritol 4-phosphate + CTP + H+ -> 4-(cytidine 5'-diphospho)-2-C-methyl-D-erythritol + Diphosphate  (cytosol)
   Genes: NP_bin_17_GM000720
   Rhea 13429, 13430; KEGG R05633; MetaNetX MNXR96807

6. 4-(cytidine 5'-diphospho)-2-C-methyl-D-erythritol kinase (CDPMEK), EC 2.7.1.148
   4-(cytidine 5'-diphospho)-2-C-methyl-D-erythritol + ATP -> 2-phospho-4-(cytidine 5'-diphospho)-2-C-methyl-D-erythritol + ADP + H+  (cytosol)
   Genes: NP_bin_17_GM001780
   Rhea 18437, 18438; KEGG R05634; MetaNetX MNXR96558

7. 2-C-methyl-D-erythritol 2,4-cyclodiphosphate synthase (MECDPS), EC 4.6.1.12
   2-phospho-4-(cytidine 5'-diphospho)-2-C-methyl-D-erythritol -> 2-C-methyl-D-erythritol 2,4-cyclodiphosphate + CMP  (cytosol)
   Genes: NP_bin_17_GM001550
   Rhea 23864, 23865; KEGG R05637; MetaNetX MNXR101424

8. 2C-methyl-D-erythritol 2,4 cyclodiphosphate dehydratase (MECDPDH2)
   2-C-methyl-D-erythritol 2,4-cyclodiphosphate + Nicotinamide adenine dinucleotide - reduced -> 1-hydroxy-2-methyl-2-(E)-butenyl 4-diphosphate + H2O + Nicotinamide adenine dinucleotide  (cytosol)
   Genes: NP_bin_17_GM000417
   MetaNetX MNXR101448

9. 1-hydroxy-2-methyl-2-(E)-butenyl 4-diphosphate reductase (dmpp) (DMPPS), EC 1.17.1.2
   1-hydroxy-2-methyl-2-(E)-butenyl 4-diphosphate + H+ + Nicotinamide adenine dinucleotide - reduced -> Dimethylallyl diphosphate + H2O + Nicotinamide adenine dinucleotide  (cytosol)
   Genes: NP_bin_17_GM001908
   MetaNetX MNXR97524

10. Dimethylallyltranstransferase (DMATT), EC 2.5.1.1
   Dimethylallyl diphosphate + Isopentenyl diphosphate -> Geranyl diphosphate + Diphosphate  (cytosol)
   Genes: NP_bin_17_GM001327
   Rhea 22408, 22409; KEGG R01658; MetaNetX MNXR97512

11. Geranyltranstransferase (GRTT), EC 2.5.1.10
   Geranyl diphosphate + Isopentenyl diphosphate -> Farnesyl diphosphate + Diphosphate  (cytosol)
   Genes: NP_bin_17_GM001327
   Rhea 19361, 19362; KEGG R02003; MetaNetX MNXR99634

12. Octaprenyl pyrophosphate synthase (OCTDPS), EC 2.5.1.90
   Farnesyl diphosphate + 5 Isopentenyl diphosphate -> All-trans-Octaprenyl diphosphate + 5 Diphosphate  (cytosol)
   Rhea 27798, 27799; KEGG R09248; MetaNetX MNXR102153

13. 1,4-dihydroxy-2-naphthoate octaprenyltransferase (DHNAOT)
   1,4-Dihydroxy-2-naphthoate + All-trans-Octaprenyl diphosphate -> 2-Demethylmenaquinone 8 + CO2 + H+ + Diphosphate  (cytosol)
   MetaNetX MNXR97406

14. Undecaprenyl diphosphate synthase (UDCPDPS), EC 2.5.1.31
   Farnesyl diphosphate + 8 Isopentenyl diphosphate + H+ -> 8 Diphosphate + Undecaprenyl diphosphate  (cytosol)
   Genes: NP_bin_17_GM000413
   MetaNetX MNXR105043

15. 1-hydroxy-2-methyl-2-(E)-butenyl 4-diphosphate reductase (ipdp) (IPDPS), EC 1.17.1.2
   1-hydroxy-2-methyl-2-(E)-butenyl 4-diphosphate + H+ + Nicotinamide adenine dinucleotide - reduced -> H2O + Isopentenyl diphosphate + Nicotinamide adenine dinucleotide  (cytosol)
   Genes: NP_bin_17_GM001908
   MetaNetX MNXR100874

16. Pyridoxine 5'-phosphate synthase (PDX5PS)
   1-deoxy-D-xylulose 5-phosphate + Nicotinamide adenine dinucleotide + O-Phospho-4-hydroxy-L-threonine -> CO2 + 2 H2O + H+ + Nicotinamide adenine dinucleotide - reduced + Pyridoxine 5'-phosphate + Phosphate  (cytosol)
   Genes: NP_bin_17_GM000827
   MetaNetX MNXR102439

17. Pyridoxine 5'-phosphate oxidase (anaerboic (PDX5PO2)
   Nicotinamide adenine dinucleotide + Pyridoxine 5'-phosphate -> H+ + Nicotinamide adenine dinucleotide - reduced + Pyridoxal 5'-phosphate  (cytosol)
   MetaNetX MNXR102437

18. D-alanine transaminase (ALATA_D2)
   D-Alanine + Pyridoxal 5'-phosphate -> Pyridoxamine 5'-phosphate + Pyruvate  (cytosol)
   Genes: NP_bin_17_GM001562
   Rhea 28562, 28563; KEGG R01147; MetaNetX MNXR95697

19. Alanine transaminase (ALATA_L2)
   L-Alanine + Pyridoxal 5'-phosphate -> Pyridoxamine 5'-phosphate + Pyruvate  (cytosol)
   Genes: NP_bin_17_GM001562
   Rhea 30023, 30024; MetaNetX MNXR95699

20. Pyridoxal 5-phosphate synthase (PYDXS), EC 4.3.3.6
   Glyceraldehyde 3-phosphate + L-Glutamine + D-Ribulose 5-phosphate <-> L-Glutamate + 3 H2O + H+ + Phosphate + Pyridoxal 5'-phosphate  (cytosol)
   KEGG R07456; MetaNetX MNXR103369

21. Dihydrofolate synthase (DHFS), EC 6.3.2.12, 6.3.2.17
   ATP + Dihydropteroate + L-Glutamate -> ADP + 7,8-Dihydrofolate + H+ + Phosphate  (cytosol)
   Genes: NP_bin_17_GM000111
   Rhea 23584, 23585; KEGG R02237; MetaNetX MNXR140043

22. Dihydrofolate reductase (DHFR), EC 1.5.1.3
   7,8-Dihydrofolate + H+ + Nicotinamide adenine dinucleotide phosphate - reduced <-> Nicotinamide adenine dinucleotide phosphate + 5,6,7,8-Tetrahydrofolate  (cytosol)
   Genes: NP_bin_17_GM000581
   Rhea 15009, 15010; KEGG R00939; MetaNetX MNXR97401

23. Glutamyl-tRNA synthetase (GLUTRS), EC 6.1.1.17, 6.1.1.24
   ATP + L-Glutamate + TRNA (Glu) -> AMP + L-Glutamyl-tRNA(Glu) + Diphosphate  (cytosol)
   Genes: NP_bin_17_GM001283
   KEGG R05578; MetaNetX MNXR100295

24. Glutamyl-tRNA reductase (GLUTRR), EC 1.2.1.70
   L-Glutamyl-tRNA(Glu) + H+ + Nicotinamide adenine dinucleotide phosphate - reduced -> L-Glutamate 1-semialdehyde + Nicotinamide adenine dinucleotide phosphate + TRNA (Glu)  (cytosol)
   KEGG R04109; MetaNetX MNXR100294

25. Glutamate-1-semialdehyde aminotransferase (G1SAT), EC 5.4.3.8
   L-Glutamate 1-semialdehyde <-> 5-Amino-4-oxopentanoate  (cytosol)
   Rhea 14265, 14266; KEGG R02272; MetaNetX MNXR99850

26. GSEALD
   L-Glutamate 1-semialdehyde + H2O + Nicotinamide adenine dinucleotide phosphate -> L-Glutamate + 2 H+ + Nicotinamide adenine dinucleotide phosphate - reduced  (cytosol)

27. GDP diphosphokinase (GDPDPK), EC 2.7.6.5
   ATP + GDP -> AMP + H+ + Guanosine 3',5'-bis(diphosphate)  (cytosol)
   Genes: NP_bin_17_GM001192 or NP_bin_17_GM001580
   Rhea 28098, 28099; MetaNetX MNXR100088

28. Guanosine-3',5'-bis(diphosphate) 3'-diphosphatase (PPGPPDP), EC 3.1.7.2
   H2O + Guanosine 3',5'-bis(diphosphate) -> GDP + Diphosphate  (cytosol)
   Genes: NP_bin_17_GM000960 or NP_bin_17_GM001192 or NP_bin_17_GM001580
   Rhea 14253, 14254; KEGG R00336; MetaNetX MNXR103109

29. Glutathione oxidoreductase (GTHOr), EC 1.8.1.7
   Oxidized glutathione + H+ + Nicotinamide adenine dinucleotide phosphate - reduced <-> 2 Reduced glutathione + Nicotinamide adenine dinucleotide phosphate  (cytosol)
   Rhea 11740, 11741; KEGG R00115; MetaNetX MNXR100098

30. Glutathione hydralase (periplasmic) (GTHRDHpp), EC 3.4.19.13
   Reduced glutathione + H2O -> Cys Gly + L-Glutamate  (periplasm)
   Rhea 28807, 28808; KEGG R00494; MetaNetX MNXR100136

31. GTP cyclohydrolase I (GTPCI), EC 3.5.4.16
   GTP + H2O -> 2-Amino-4-hydroxy-6-(erythro-1,2,3-trihydroxypropyl)dihydropteridine triphosphate + Formate + H+  (cytosol)
   Genes: NP_bin_17_GM000110
   Rhea 17473, 17474; KEGG R00424; MetaNetX MNXR100453

32. GTP diphosphokinase (GTPDPK), EC 2.7.6.5
   ATP + GTP -> AMP + Guanosine 3'-diphosphate 5'-triphosphate + H+  (cytosol)
   Genes: NP_bin_17_GM001192
   Rhea 22088, 22089; KEGG R00429; MetaNetX MNXR100457

33. Guanosine 3'-diphosphate 5'-triphosphate 3'-diphosphatase (GDPTPDP), EC 3.1.7.2
   Guanosine 3'-diphosphate 5'-triphosphate + H2O -> GTP + Diphosphate  (cytosol)
   Genes: NP_bin_17_GM000960
   Rhea 33055, 33056; MetaNetX MNXR100094

34. L threonine kinase (LTHRK), EC 2.7.1.177
   ATP + L-Threonine -> ADP + H+ + L-Threonine O-3-phosphate  (cytosol)
   Genes: NP_bin_17_GM000911
   Rhea 33707, 33708; KEGG R06531; MetaNetX MNXR101251

35. NAD kinase (NADK), EC 2.7.1.23
   ATP + Nicotinamide adenine dinucleotide -> ADP + H+ + Nicotinamide adenine dinucleotide phosphate  (cytosol)
   Genes: NP_bin_17_GM001330
   Rhea 18629, 18630; KEGG R00104; MetaNetX MNXR101882

36. NAD synthase (nh3) (NADS1), EC 6.3.1.5, 6.3.5.1
   ATP + Deamino-NAD+ + Ammonium -> AMP + H+ + Nicotinamide adenine dinucleotide + Diphosphate  (cytosol)
   Genes: NP_bin_17_GM001468
   Rhea 21188, 21189; KEGG R00189; MetaNetX MNXR101897

37. Nicotinic acid mononucleotide pyrophosphorylase (NAMNPP), EC 6.3.4.21
   ATP + H2O + Nicotinate + 5-Phospho-alpha-D-ribose 1-diphosphate -> ADP + Nicotinate D-ribonucleotide + Phosphate + Diphosphate  (cytosol)
   Genes: NP_bin_17_GM001772
   Rhea 36163, 36164; KEGG R01724; MetaNetX MNXR101909

38. Naphthoate synthase (NPHS), EC 4.1.3.36
   O-Succinylbenzoyl-CoA -> Coenzyme A + 1,4-Dihydroxy-2-naphthoate  (cytosol)
   Rhea 15525, 15526; KEGG R04150; MetaNetX MNXR102012

39. Riboflavin kinase (RBFK), EC 2.7.1.26
   ATP + Riboflavin C17H20N4O6 -> ADP + FMN C17H19N4O9P + H+  (cytosol)
   Genes: NP_bin_17_GM000030
   Rhea 14357, 14358; KEGG R00549; MetaNetX MNXR103429

40. FMN adenylyltransferase (FMNAT), EC 2.7.7.2
   ATP + FMN C17H19N4O9P + H+ -> Flavin adenine dinucleotide oxidized + Diphosphate  (cytosol)
   Rhea 17237, 17238; KEGG R00161; MetaNetX MNXR95501

41. Ribosylnicotinamide kinase (RNMK), EC 2.7.1.22
   ATP + N Ribosylnicotinamide -> ADP + H+ + NMN  (cytosol)
   Rhea 14017, 14018; KEGG R02324; MetaNetX MNXR104069

42. Nicotinamide-nucleotide adenylyltransferase (NMNAT), EC 2.7.7.1, 2.7.7.18
   ATP + H+ + NMN -> Nicotinamide adenine dinucleotide + Diphosphate  (cytosol)
   Genes: NP_bin_17_GM000238
   Rhea 21360, 21361; KEGG R00137; MetaNetX MNXR95841

43. Nicotinamide-nucleotide amidase (NMNDA), EC 3.5.1.42
   H2O + NMN -> Ammonium + Nicotinate D-ribonucleotide  (cytosol)
   Genes: NP_bin_17_GM001912
   Rhea 12400, 12401; KEGG R02322; MetaNetX MNXR101969

44. Acidphosphatase (THMDP), EC 3.1.3.2
   2 H2O + Thiamine diphosphate -> H+ + 2 Phosphate + Thiamin  (cytosol)
   MetaNetX MNXR138860

45. 4-Hydroxy-L-threonine kinase (4HTHRK), EC 2.7.1
   4-Hydroxy-L-threonine + ATP -> ADP + H+ + O-Phospho-4-hydroxy-L-threonine  (cytosol)
   Rhea 28787, 28788; MetaNetX MNXR95023

46. 4-Hydroxy-L-threonine synthase (4HTHRS), EC 4.2.3.1
   H2O + O-Phospho-4-hydroxy-L-threonine -> 4-Hydroxy-L-threonine + Phosphate  (cytosol)
   Genes: NP_bin_17_GM000026
   Rhea 30659, 30660; KEGG R05086; MetaNetX MNXR95024